propanethial S-oxide biosynthesis in an organism or community that the file does not name
Subsystem of soybeangeorge (diCenzo-Lab/011_2023_Soybean_FBA), a genome-scale metabolic model of an organism or community that the file does not name. It holds 3 reactions and 10 genes.
The model file names no subsystems; reactions are grouped by the subsystem or pathway that their identifiers have in BiGG, VMH, KEGG or MetaCyc, so a group may be only a fragment of its pathway.

1. RXN-8909 (R_RXN-8909_c)
   H2O + isoalliin -> pyruvate + ammonium + 1-propenylsulfenate  (cytosol)
   Genes: GN7V-51369 or GN7V-42298 or GN7V-66685

2. RXN-8911 (R_RXN-8911_c)
   1-propenylsulfenate <-> propanethiol S-oxide  (cytosol)
   Genes: GN7V-64935 or GN7V-65052 or GN7V-66151 or GN7V-66795 or GN7V-66872 or GN7V-66961 or GN7V-41903

3. RXN-8912 (R_RXN-8912_c)
   H+ + 2 1-propenylsulfenate -> H2O + thiosulfinate  (cytosol)